# Carbon metabolism - Azotobacter vinelandii DJ
KEGG pathway avn01200
Organism: Azotobacter vinelandii DJ (Prokaryotes > Bacteria > other Gammaproteobacteria > Azotobacter)
The steps and any description are KEGG's general ones. This genome's genes are matched to them by orthology.
Class: Pathway map

Glycolysis (Embden-Meyerhof pathway), glucose => pyruvate (module M00001, complete in this genome)
1) alpha-D-Glucose => alpha-D-Glucose 6-phosphate. ATP + alpha-D-Glucose <=> ADP + alpha-D-Glucose 6-phosphate (R01786, EC 2.7.1.2). Catalysed by glucokinase: glk-2 (Avin_04130), glk-1 (Avin_15690).
2) alpha-D-Glucose 6-phosphate <=> D-Fructose 6-phosphate (R13199, EC 5.3.1.9). Catalysed by glucose-6-phosphate isomerase: pgi-2 (Avin_16630), pgi-1 (Avin_17650), pgi-3 (Avin_42740).
3) D-Fructose 6-phosphate => D-Fructose 1,6-bisphosphate. ATP + D-Fructose 6-phosphate <=> ADP + D-Fructose 1,6-bisphosphate (R00756, EC 2.7.1.11). Catalysed by 6-phosphofructokinase 2: pfkB (Avin_23410).
4) D-Fructose 1,6-bisphosphate <=> Glycerone phosphate + D-Glyceraldehyde 3-phosphate (R01068, EC 4.1.2.13). Catalysed by fructose-bisphosphate aldolase, class II: fba (Avin_05600).
5) Glycerone phosphate <=> D-Glyceraldehyde 3-phosphate. D-Glyceraldehyde 3-phosphate <=> Glycerone phosphate (R01015, EC 5.3.1.1). Catalysed by triosephosphate isomerase (TIM): tpiA-2 (Avin_45770), tpiA-3 (Avin_49910), tpiA-1 (Avin_49960).
6) D-Glyceraldehyde 3-phosphate <=> 3-Phospho-D-glyceroyl phosphate. D-Glyceraldehyde 3-phosphate + Orthophosphate + NAD+ <=> 3-Phospho-D-glyceroyl phosphate + NADH + H+ (R01061, EC 1.2.1.12). Catalysed by glyceraldehyde 3-phosphate dehydrogenase (phosphorylating): gapB (Avin_14580).
7) 3-Phospho-D-glyceroyl phosphate <=> 3-Phospho-D-glycerate. ATP + 3-Phospho-D-glycerate <=> ADP + 3-Phospho-D-glyceroyl phosphate (R01512, EC 2.7.2.3). Catalysed by phosphoglycerate kinase: pgk (Avin_05590).
8) 3-Phospho-D-glycerate <=> 2-Phospho-D-glycerate. 2-Phospho-D-glycerate <=> 3-Phospho-D-glycerate (R01518, EC 5.4.2.12). Catalysed by 2,3-bisphosphoglycerate-independent phosphoglycerate mutase: pgm-1 (Avin_04670), pgm-2 (Avin_27440).
9) 2-Phospho-D-glycerate <=> Phosphoenolpyruvate. 2-Phospho-D-glycerate <=> Phosphoenolpyruvate + H2O (R00658, EC 4.2.1.11). Catalysed by enolase 1/2/3: eno-2 (Avin_22210), eno-1 (Avin_27220), eno-6 (Avin_38790), eno-3 (Avin_43350), eno-4 (Avin_45760), eno-5 (Avin_49970).
10) Phosphoenolpyruvate => Pyruvate. ATP + Pyruvate <=> ADP + Phosphoenolpyruvate (R00200, EC 2.7.1.40). Catalysed by pyruvate kinase: pykA-2 (Avin_22190), pykA-1 (Avin_27240), pykA-6 (Avin_38410), pykA-3 (Avin_43370), pykA-5 (Avin_49990), pykA-4 (Avin_51360).

Citrate cycle (TCA cycle, Krebs cycle) (module M00009, complete in this genome)
1) Acetyl-CoA + Oxaloacetate <=> Citrate. Citrate + CoA <=> Acetyl-CoA + H2O + Oxaloacetate (R00351, EC 2.3.3.1, 2.3.3.5). Catalysed by citrate synthase: gltA (Avin_29820); 2-methylcitrate synthase: prpC (Avin_23220).
2) Citrate => Isocitrate. Citrate <=> cis-Aconitate + H2O (R01325, EC 4.2.1.3). Catalysed by aconitate hydratase: acnA (Avin_20040); aconitate hydratase 2 / 2-methylisocitrate dehydratase: acnB (Avin_23470). Then: Isocitrate <=> cis-Aconitate + H2O (R01900, EC 4.2.1.3). Catalysed by aconitate hydratase: acnA; aconitate hydratase 2 / 2-methylisocitrate dehydratase: acnB. Alternatively: Citrate <=> Isocitrate (R01324, EC 4.2.1.3). Catalysed by aconitate hydratase: acnA; aconitate hydratase 2 / 2-methylisocitrate dehydratase: acnB.
3) Isocitrate => 2-Oxoglutarate. Isocitrate + NADP+ <=> Oxalosuccinate + NADPH + H+ (R01899, EC 1.1.1.42). Catalysed by isocitrate dehydrogenase: icd (Avin_28310). Then: Oxalosuccinate <=> 2-Oxoglutarate + CO2 (R00268, EC 1.1.1.42). Catalysed by isocitrate dehydrogenase: icd. Alternatively: Isocitrate + NADP+ <=> 2-Oxoglutarate + CO2 + NADPH + H+ (R00267, EC 1.1.1.42). Catalysed by isocitrate dehydrogenase: icd.
4) 2-Oxoglutarate + Enzyme N6-(lipoyl)lysine => [Dihydrolipoyllysine-residue succinyltransferase] S-succinyldihydrolipoyllysine. 2-Oxoglutarate + Thiamin diphosphate <=> 3-Carboxy-1-hydroxypropyl-ThPP + CO2 (R00621, EC 1.2.4.2). Catalysed by 2-oxoglutarate dehydrogenase E1 component: sucA (Avin_29770). Then: 3-Carboxy-1-hydroxypropyl-ThPP + Enzyme N6-(lipoyl)lysine <=> [Dihydrolipoyllysine-residue succinyltransferase] S-succinyldihydrolipoyllysine + Thiamin diphosphate (R03316, EC 1.2.4.2). Catalysed by 2-oxoglutarate dehydrogenase E1 component: sucA. Alternatively: 2-Oxoglutarate + Enzyme N6-(lipoyl)lysine <=> [Dihydrolipoyllysine-residue succinyltransferase] S-succinyldihydrolipoyllysine + CO2 (R01700, EC 1.2.4.2). Catalysed by 2-oxoglutarate dehydrogenase E1 component: sucA.
5) [Dihydrolipoyllysine-residue succinyltransferase] S-succinyldihydrolipoyllysine => Succinyl-CoA + Enzyme N6-(dihydrolipoyl)lysine. Succinyl-CoA + Enzyme N6-(dihydrolipoyl)lysine <=> CoA + [Dihydrolipoyllysine-residue succinyltransferase] S-succinyldihydrolipoyllysine (R02570, EC 2.3.1.61). Catalysed by 2-oxoglutarate dehydrogenase E2 component (dihydrolipoamide succinyltransferase): sucB (Avin_29760).
6) Enzyme N6-(dihydrolipoyl)lysine => Enzyme N6-(lipoyl)lysine. Enzyme N6-(dihydrolipoyl)lysine + NAD+ <=> Enzyme N6-(lipoyl)lysine + NADH + H+ (R07618, EC 1.8.1.4). Catalysed by dihydrolipoyl dehydrogenase: lpdA (Avin_29750).
7) Succinyl-CoA <=> Succinate. ATP + Succinate + CoA <=> ADP + Orthophosphate + Succinyl-CoA (R00405, EC 6.2.1.5). Catalysed by succinyl-CoA synthetase alpha subunit: sucC (Avin_29730); succinyl-CoA synthetase beta subunit: Avin_29740. Alternatively: Succinyl-CoA + Acetate <=> Acetyl-CoA + Succinate (R10343, EC 2.8.3.18). Catalysed by succinyl-CoA:acetate CoA-transferase: Avin_16440, Avin_16700, Avin_18740.
8) Succinate <=> Fumarate. Quinone + Succinate <=> Hydroquinone + Fumarate (R02164, EC 1.3.5.1). Catalysed by succinate dehydrogenase flavoprotein subunit: sdhA (Avin_29790); succinate dehydrogenase iron-sulfur subunit: sdhB (Avin_29780); succinate dehydrogenase cytochrome b subunit: sdhC (Avin_29810); succinate dehydrogenase membrane anchor subunit: sdhD (Avin_29800).
9) Fumarate <=> (S)-Malate. (S)-Malate <=> Fumarate + H2O (R01082, EC 4.2.1.2). Catalysed by fumarate hydratase, class I: fumB (Avin_38440); fumarate hydratase, class II: fumC1 (Avin_27180), fumC2 (Avin_34880).
10) (S)-Malate => Oxaloacetate. (S)-Malate + Quinone <=> Oxaloacetate + Hydroquinone (R00361, EC 1.1.5.4). Catalysed by malate dehydrogenase (quinone): mqo (Avin_04080), mqo (Avin_41330).

Methylcitrate cycle (module M00982, complete in this genome)
1) Oxaloacetate + Propanoyl-CoA <=> 2-Methylcitrate. 2-Methylcitrate + CoA <=> Propanoyl-CoA + Oxaloacetate + H2O (R00931, EC 2.3.3.5). Catalysed by 2-methylcitrate synthase: prpC.
2) 2-Methylcitrate => 2-Methyl-trans-aconitate. 2-Methylcitrate <=> 2-Methyl-trans-aconitate + H2O (R11263, EC 4.2.1.117). Catalysed by 2-methylcitrate dehydratase (2-methyl-trans-aconitate forming): acnD (Avin_23230).
3) 2-Methyl-trans-aconitate <=> (Z)-But-2-ene-1,2,3-tricarboxylate (R11264, EC 5.3.3.-). Catalysed by 2-methylaconitate isomerase: prpF (Avin_23250).
4) (Z)-But-2-ene-1,2,3-tricarboxylate <=> (2S,3R)-3-Hydroxybutane-1,2,3-tricarboxylate. (2S,3R)-3-Hydroxybutane-1,2,3-tricarboxylate <=> (Z)-But-2-ene-1,2,3-tricarboxylate + H2O (R04425, EC 4.2.1.99). Catalysed by aconitate hydratase 2 / 2-methylisocitrate dehydratase: acnB; aconitate hydratase A / 2-methylisocitrate dehydratase: acnA.
5) (2S,3R)-3-Hydroxybutane-1,2,3-tricarboxylate <=> Succinate. (2S,3R)-3-Hydroxybutane-1,2,3-tricarboxylate <=> Pyruvate + Succinate (R00409, EC 4.1.3.30). Catalysed by isocitrate/methylisocitrate lyase: Avin_28420; methylisocitrate lyase: prpB (Avin_23210).
6) Succinate <=> Fumarate. Reaction R02164 (sdhA, sdhB, sdhC, sdhD), as in step 8 of module M00009.
7) Fumarate <=> (S)-Malate. Reaction R01082 (fumB, fumC1, fumC2), as in step 9 of module M00009.
8) (S)-Malate => Oxaloacetate. Reaction R00361 (mqo), as in step 10 of module M00009.

Pentose phosphate pathway, non-oxidative phase, fructose-6P => ribose-5P (module M00007, complete in this genome)
1) D-Fructose 6-phosphate + D-Glyceraldehyde 3-phosphate <=> D-Erythrose 4-phosphate + D-Xylulose 5-phosphate (R01067, EC 2.2.1.1). Catalysed by transketolase: tktA-3 (Avin_05570), tktA-1 (Avin_22150), tktA-2 (Avin_27330).
2) D-Erythrose 4-phosphate + D-Fructose 6-phosphate <=> Sedoheptulose 7-phosphate + D-Glyceraldehyde 3-phosphate. Sedoheptulose 7-phosphate + D-Glyceraldehyde 3-phosphate <=> D-Erythrose 4-phosphate + D-Fructose 6-phosphate (R08575, EC 2.2.1.2). Catalysed by transaldolase: talB-1 (Avin_22140), talB-2 (Avin_27340), talB-3 (Avin_32700).
3) Sedoheptulose 7-phosphate + D-Glyceraldehyde 3-phosphate <=> D-Ribose 5-phosphate + D-Xylulose 5-phosphate (R01641, EC 2.2.1.1). Catalysed by transketolase: tktA-3, tktA-1, tktA-2.
4) D-Xylulose 5-phosphate <=> D-Ribulose 5-phosphate. D-Ribulose 5-phosphate <=> D-Xylulose 5-phosphate (R01529, EC 5.1.3.1). Catalysed by ribulose-phosphate 3-epimerase: rpe (Avin_46660).
5) D-Ribulose 5-phosphate <=> D-Ribose 5-phosphate. D-Ribose 5-phosphate <=> D-Ribulose 5-phosphate (R01056, EC 5.3.1.6). Catalysed by ribose 5-phosphate isomerase A: rpiA-1 (Avin_22160), rpiA-2 (Avin_48280); ribose 5-phosphate isomerase B: rpiB (Avin_22120).

Entner-Doudoroff pathway, glucose-6P => glyceraldehyde-3P + pyruvate (module M00008, complete in this genome)
1) beta-D-Glucose 6-phosphate => D-Glucono-1,5-lactone 6-phosphate. beta-D-Glucose 6-phosphate + NADP+ <=> D-Glucono-1,5-lactone 6-phosphate + NADPH + H+ (R02736, EC 1.1.1.363, 1.1.1.49). Catalysed by glucose-6-phosphate 1-dehydrogenase: zwf-4 (Avin_02020), zwf-3 (Avin_16620), zwf-2 (Avin_17630), zwf-1 (Avin_27260).
2) D-Glucono-1,5-lactone 6-phosphate => 6-Phospho-D-gluconate. D-Glucono-1,5-lactone 6-phosphate + H2O <=> 6-Phospho-D-gluconate (R02035, EC 3.1.1.31). Catalysed by 6-phosphogluconolactonase: pgl-1 (Avin_15710), pgl-2 (Avin_17640); 6-phosphogluconolactonase: ybhE (Avin_27450).
3) 6-Phospho-D-gluconate => 2-Dehydro-3-deoxy-6-phospho-D-gluconate. 6-Phospho-D-gluconate <=> 2-Dehydro-3-deoxy-6-phospho-D-gluconate + H2O (R02036, EC 4.2.1.12). Catalysed by phosphogluconate dehydratase: edd-1 (Avin_15680), edd-2 (Avin_27280).
4) 2-Dehydro-3-deoxy-6-phospho-D-gluconate <=> D-Glyceraldehyde 3-phosphate + Pyruvate (R05605, EC 4.1.2.14). Catalysed by 2-dehydro-3-deoxyphosphogluconate aldolase / (4S)-4-hydroxy-2-oxoglutarate aldolase: eda-2 (Avin_15720), eda-1 (Avin_27250), Avin_34340.

Glycine cleavage system (module M00621, complete in this genome)
1) Glycine + Lipoylprotein <=> [Protein]-S8-aminomethyldihydrolipoyllysine + CO2 (R03425, EC 1.4.4.2). Catalysed by glycine cleavage system P protein (glycine dehydrogenase): gcvP2 (Avin_26020), gcvP1 (Avin_47260).
2) [Protein]-S8-aminomethyldihydrolipoyllysine + Tetrahydrofolate <=> Dihydrolipoylprotein + 5,10-Methylenetetrahydrofolate + Ammonia (R04125, EC 2.1.2.10). Catalysed by glycine cleavage system T protein (aminomethyltransferase): gcvT3 (Avin_26050), gcvT2 (Avin_31840), gcvT (Avin_47280).
3) Dihydrolipoylprotein => Lipoylprotein. Dihydrolipoylprotein + NAD+ <=> Lipoylprotein + NADH + H+ (R03815, EC 1.8.1.4). Catalysed by dihydrolipoyl dehydrogenase: lpdA.
4) From the substrate of step 2: Glycine + Tetrahydrofolate => Ammonia + 5,10-Methylenetetrahydrofolate. Glycine + Tetrahydrofolate + NAD+ <=> 5,10-Methylenetetrahydrofolate + Ammonia + CO2 + NADH + H+ (R01221, EC 1.4.1.27). Catalysed by glycine cleavage system P protein (glycine dehydrogenase): gcvP2, gcvP1; dihydrolipoyl dehydrogenase: lpdA; glycine cleavage system T protein (aminomethyltransferase): gcvT3, gcvT2, gcvT; glycine cleavage system H protein: gcvH (Avin_47270).

Serine biosynthesis, glycerate-3P => serine (module M00020, complete in this genome)
1) 3-Phospho-D-glycerate => 3-Phosphonooxypyruvate. 3-Phospho-D-glycerate + NAD+ <=> 3-Phosphonooxypyruvate + NADH + H+ (R01513, EC 1.1.1.95). Catalysed by D-3-phosphoglycerate dehydrogenase / 2-oxoglutarate reductase: Avin_39750, serA (Avin_48330).
2) 3-Phosphonooxypyruvate => O-Phospho-L-serine. O-Phospho-L-serine + 2-Oxoglutarate <=> 3-Phosphonooxypyruvate + L-Glutamate (R04173, EC 2.6.1.52). Catalysed by phosphoserine aminotransferase: serC (Avin_15820).
3) O-Phospho-L-serine => L-Serine. O-Phospho-L-serine + H2O <=> L-Serine + Orthophosphate (R00582, EC 3.1.3.3). Catalysed by phosphoserine phosphatase: serB (Avin_07410).

Cysteine biosynthesis, serine => cysteine (module M00021, complete in this genome)
1) L-Serine => O-Acetyl-L-serine. L-Serine + Acetyl-CoA <=> O-Acetyl-L-serine + CoA (R00586, EC 2.3.1.30). Catalysed by serine O-acetyltransferase: cysE1nif (Avin_01650), cysE3 (Avin_20980), cysE2 (Avin_40420).
2) O-Acetyl-L-serine + Hydrogen sulfide => L-Cysteine. O-Acetyl-L-serine + Hydrogen sulfide <=> L-Cysteine + Acetate (R00897, EC 2.5.1.47). Catalysed by cysteine synthase: cysK (Avin_32850).

Phosphate acetyltransferase-acetate kinase pathway, acetyl-CoA => acetate (module M00579, complete in this genome)
1) Acetyl-CoA <=> Acetyl phosphate. Acetyl-CoA + Orthophosphate <=> CoA + Acetyl phosphate (R00230, EC 2.3.1.8). Catalysed by phosphate acetyltransferase: pta-3 (Avin_44020); phosphate acetyltransferase: pta-1 (Avin_34550), pta-2 (Avin_41130).
2) Acetyl phosphate <=> Acetate. ATP + Acetate <=> ADP + Acetyl phosphate (R00315, EC 2.7.2.1). Catalysed by acetate kinase: ackA-1 (Avin_34560), ackA-2 (Avin_41120), ackA-3 (Avin_44030).

CAM (Crassulacean acid metabolism), light (module M00169, complete in this genome)
1) (S)-Malate <=> Pyruvate + CO2. (S)-Malate + NADP+ <=> Pyruvate + CO2 + NADPH + H+ (R00216, EC 1.1.1.40). Catalysed by malate dehydrogenase (oxaloacetate-decarboxylating)(NADP+): maeB2 (Avin_43250), maeB (Avin_45330).
2) Pyruvate => Phosphoenolpyruvate. ATP + Pyruvate + Orthophosphate <=> AMP + Phosphoenolpyruvate + Diphosphate (R00206, EC 2.7.9.1). Catalysed by pyruvate, orthophosphate dikinase: ppdK (Avin_17850).

Reductive pentose phosphate cycle (Calvin cycle) (module M00165, partly present)
1) CO2 + D-Ribulose 1,5-bisphosphate => 3-Phospho-D-glycerate. Reaction R00024. No gene is listed for this step.
2) 3-Phospho-D-glycerate <=> 3-Phospho-D-glyceroyl phosphate. Reaction R01512 (pgk), as in step 7 of module M00001.
3) 3-Phospho-D-glyceroyl phosphate <=> D-Glyceraldehyde 3-phosphate. Reaction R01061 (gapB), as in step 6 of module M00001.
4) D-Glyceraldehyde 3-phosphate <=> Glycerone phosphate. Reaction R01015 (tpiA-2, tpiA-3, tpiA-1), as in step 5 of module M00001.
5) D-Glyceraldehyde 3-phosphate + Glycerone phosphate <=> D-Fructose 1,6-bisphosphate. Reaction R01068 (fba), as in step 4 of module M00001.
6) D-Fructose 1,6-bisphosphate => D-Fructose 6-phosphate. D-Fructose 1,6-bisphosphate + H2O <=> D-Fructose 6-phosphate + Orthophosphate (R00762, EC 3.1.3.11). Catalysed by fructose-1,6-bisphosphatase I: fbp (Avin_45640).
7) D-Fructose 6-phosphate + D-Glyceraldehyde 3-phosphate <=> D-Erythrose 4-phosphate + D-Xylulose 5-phosphate. Reaction R01067 (tktA-3, tktA-1, tktA-2), as in step 1 of module M00007.
8) D-Erythrose 4-phosphate + Glycerone phosphate => Sedoheptulose 1,7-bisphosphate. Sedoheptulose 1,7-bisphosphate <=> Glycerone phosphate + D-Erythrose 4-phosphate (R01829, EC 4.1.2.13). Catalysed by fructose-bisphosphate aldolase, class II: fba.
9) From the product of step 7: D-Erythrose 4-phosphate + D-Fructose 6-phosphate <=> Sedoheptulose 7-phosphate + D-Glyceraldehyde 3-phosphate. Reaction R08575 (talB-1, talB-2, talB-3), as in step 2 of module M00007.
10) From the product of step 8: Sedoheptulose 1,7-bisphosphate => Sedoheptulose 7-phosphate. Reaction R01845. No gene is listed for this step.
11) Sedoheptulose 7-phosphate + D-Glyceraldehyde 3-phosphate <=> D-Ribose 5-phosphate + D-Xylulose 5-phosphate. Reaction R01641 (tktA-3, tktA-1, tktA-2), as in step 3 of module M00007.
12) D-Ribose 5-phosphate <=> D-Ribulose 5-phosphate. Reaction R01056 (rpiA-1, rpiA-2, rpiB), as in step 5 of module M00007.
13) From the product of step 11: D-Xylulose 5-phosphate <=> D-Ribulose 5-phosphate. Reaction R01529 (rpe), as in step 4 of module M00007.
14) D-Ribulose 5-phosphate => D-Ribulose 1,5-bisphosphate. Reaction R01523. No gene is listed for this step.

Reductive citrate cycle (Arnon-Buchanan cycle) (module M00173, partly present)
1) Acetyl-CoA <=> Pyruvate. Reaction R01196 or R10866. No gene is listed for this step.
2) Pyruvate => Phosphoenolpyruvate. ATP + Pyruvate + H2O <=> AMP + Phosphoenolpyruvate + Orthophosphate (R00199, EC 2.7.9.2). Catalysed by pyruvate, water dikinase: ppsA (Avin_23280). Alternatively: Reaction R00206 (ppdK), as in step 2 of module M00169.
3) Phosphoenolpyruvate => Oxaloacetate. Orthophosphate + Oxaloacetate <=> H2O + Phosphoenolpyruvate + CO2 (R00345, EC 4.1.1.31). Catalysed by phosphoenolpyruvate carboxylase: ppc (Avin_39300).
* Alternative to steps 2-3: Pyruvate => Oxaloacetate. ATP + Pyruvate + HCO3- <=> ADP + Orthophosphate + Oxaloacetate (R00344, EC 6.4.1.1). Catalysed by pyruvate carboxylase subunit A: pycA (Avin_02050); pyruvate carboxylase subunit B: pycB (Avin_02060).
4) Oxaloacetate <=> (S)-Malate. Reaction R00342. No gene is listed for this step.
5) (S)-Malate <=> Fumarate. Reaction R01082 (fumB, fumC1, fumC2), as in step 9 of module M00009.
6) Fumarate <=> Succinate. Reaction R02164 (sdhA, sdhB, sdhC, sdhD), as in step 8 of module M00009.
7) Succinate <=> Succinyl-CoA. Reaction R00405 (sucC, Avin_29740), as in step 7 of module M00009.
8) Succinyl-CoA <=> 2-Oxoglutarate. Reaction R01197. No gene is listed for this step.
9) 2-Oxoglutarate <=> Isocitrate. Reaction R00267 (icd), as in step 3 of module M00009.
10) Isocitrate => cis-Aconitate. Reaction R01900 (acnA, acnB), as in step 2 of module M00009.
11) cis-Aconitate => Citrate. Reaction R01325 (acnA, acnB), as in step 2 of module M00009.
12) Citrate => (3S)-Citryl-CoA. Reaction R01322. No gene is listed for this step.
13) (3S)-Citryl-CoA => Oxaloacetate + Acetyl-CoA. Reaction R00354. No gene is listed for this step.

Glyoxylate cycle (module M00012, partly present)
1) Acetyl-CoA + Oxaloacetate <=> Citrate. Reaction R00351 (gltA, prpC), as in step 1 of module M00009.
2) Citrate => cis-Aconitate. Reaction R01325 (acnA, acnB), as in step 2 of module M00009.
3) cis-Aconitate => Isocitrate. Reaction R01900 (acnA, acnB), as in step 2 of module M00009.
4) Isocitrate => Glyoxylate. Isocitrate <=> Succinate + Glyoxylate (R00479, EC 4.1.3.1). Catalysed by isocitrate/methylisocitrate lyase: Avin_28420.
5) Acetyl-CoA + Glyoxylate <=> (S)-Malate. (S)-Malate + CoA <=> Acetyl-CoA + H2O + Glyoxylate (R00472, EC 2.3.3.9). Catalysed by malate synthase: glcB (Avin_05920), glcB (Avin_43290).
6) (S)-Malate <=> Oxaloacetate. Reaction R00342. No gene is listed for this step.

Further reactions
* Acetyl-CoA => Malonyl-CoA. ATP + Acetyl-CoA + HCO3- <=> ADP + Orthophosphate + Malonyl-CoA (R00742, EC 6.4.1.2). Catalysed by acetyl-CoA carboxylase, biotin carboxylase subunit: accC (Avin_06950); acetyl-CoA carboxylase carboxyl transferase subunit alpha: accA (Avin_38830); acetyl-CoA carboxylase carboxyl transferase subunit beta: accD (Avin_34190); acetyl-CoA carboxylase biotin carboxyl carrier protein: accB (Avin_06960).
* 3-Hydroxypropionyl-CoA => Propenoyl-CoA. 3-Hydroxypropionyl-CoA <=> Propenoyl-CoA + H2O (R03045, EC 4.2.1.17). Catalysed by 3-hydroxyacyl-CoA dehydrogenase / enoyl-CoA hydratase / 3-hydroxybutyryl-CoA epimerase / enoyl-CoA isomerase: fadB1 (Avin_14440), fadB2 (Avin_16390).
* Crotonoyl-CoA <=> (S)-3-Hydroxybutanoyl-CoA. (S)-3-Hydroxybutanoyl-CoA <=> Crotonoyl-CoA + H2O (R03026, EC 4.2.1.17). Catalysed by 3-hydroxyacyl-CoA dehydrogenase / enoyl-CoA hydratase / 3-hydroxybutyryl-CoA epimerase / enoyl-CoA isomerase: fadB1, fadB2.
* (S)-3-Hydroxybutanoyl-CoA <=> Acetoacetyl-CoA. (S)-3-Hydroxybutanoyl-CoA + NAD+ <=> Acetoacetyl-CoA + NADH + H+ (R01975, EC 1.1.1.35). Catalysed by 3-hydroxyacyl-CoA dehydrogenase / enoyl-CoA hydratase / 3-hydroxybutyryl-CoA epimerase / enoyl-CoA isomerase: fadB1, fadB2; 3-hydroxyacyl-CoA dehydrogenase: Avin_17350.
* Acetoacetyl-CoA <=> Acetyl-CoA. 2 Acetyl-CoA <=> CoA + Acetoacetyl-CoA (R00238, EC 2.3.1.9). Catalysed by acetyl-CoA C-acetyltransferase: Avin_07370, aat1 (Avin_14260), Avin_16380, Avin_17360, Avin_22240, phbA (Avin_23640), bktA (Avin_51590).
* Acetoacetyl-CoA <=> (R)-3-Hydroxybutanoyl-CoA. (R)-3-Hydroxybutanoyl-CoA + NADP+ <=> Acetoacetyl-CoA + NADPH + H+ (R01977, EC 1.1.1.36). Catalysed by acetoacetyl-CoA reductase: phbB (Avin_23650).
* (R)-3-Hydroxybutanoyl-CoA <=> Crotonoyl-CoA. (R)-3-Hydroxybutanoyl-CoA <=> Crotonoyl-CoA + H2O (R03027, EC 4.2.1.55). Catalysed by 3-hydroxybutyryl-CoA dehydratase: phaJ (Avin_30160).
* Hydrogen peroxide => Oxygen. 2 Hydrogen peroxide <=> Oxygen + 2 H2O (R00009, EC 1.11.1.6). Catalysed by catalase: Avin_47920.
* Glycine => L-Serine. 5,10-Methylenetetrahydrofolate + Glycine + H2O <=> Tetrahydrofolate + L-Serine (R00945, EC 2.1.2.1). Catalysed by glycine hydroxymethyltransferase: glyA (Avin_40970).
* Hydroxypyruvate => D-Glycerate. D-Glycerate + NAD+ <=> Hydroxypyruvate + NADH + H+ (R01388, EC 1.1.1.29). Catalysed by glycerate dehydrogenase: Avin_41230.
* beta-D-Glucose 6-phosphate => D-Glucono-1,5-lactone 6-phosphate. beta-D-Glucose 6-phosphate + NAD+ <=> D-Glucono-1,5-lactone 6-phosphate + NADH + H+ (R10907, EC 1.1.1.363). Catalysed by glucose-6-phosphate 1-dehydrogenase: zwf-4, zwf-3, zwf-2, zwf-1.
* Acetate => Acetyl-CoA. ATP + Acetate + CoA <=> AMP + Diphosphate + Acetyl-CoA (R00235, EC 6.2.1.1). Catalysed by acetyl-CoA synthetase: acsA1 (Avin_34530), acsA2 (Avin_42750).
* CO2 <=> CO. CO + H2O + 2 Oxidized ferredoxin <=> CO2 + 2 Reduced ferredoxin + 2 H+ (R07157, EC 1.2.7.4). Catalysed by anaerobic carbon-monoxide dehydrogenase iron sulfur subunit: cooF (Avin_04500); anaerobic carbon-monoxide dehydrogenase catalytic subunit: cooS (Avin_04490).
* 10-Formyltetrahydrofolate => 5,10-Methenyltetrahydrofolate. 5,10-Methenyltetrahydrofolate + H2O <=> 10-Formyltetrahydrofolate + H+ (R01655, EC 3.5.4.9). Catalysed by methylenetetrahydrofolate dehydrogenase (NADP+) / methenyltetrahydrofolate cyclohydrolase: folD (Avin_23540).
* 5,10-Methenyltetrahydrofolate => 5,10-Methylenetetrahydrofolate. 5,10-Methylenetetrahydrofolate + NADP+ <=> 5,10-Methenyltetrahydrofolate + NADPH (R01220, EC 1.5.1.5). Catalysed by methylenetetrahydrofolate dehydrogenase (NADP+) / methenyltetrahydrofolate cyclohydrolase: folD.
* 5,10-Methylenetetrahydrofolate => 5-Methyltetrahydrofolate. 5-Methyltetrahydrofolate + NAD+ <=> 5,10-Methylenetetrahydrofolate + NADH + H+ (R07168, EC 1.5.1.54). Catalysed by methylenetetrahydrofolate reductase (NADH): metF (Avin_03550).
* 3-Oxopropanoate => Acetyl-CoA. 3-Oxopropanoate + CoA + NAD+ <=> Acetyl-CoA + CO2 + NADH + H+ (R00705, EC 1.2.1.18, 1.2.1.27). Catalysed by malonate-semialdehyde dehydrogenase (acetylating) / methylmalonate-semialdehyde dehydrogenase: Avin_10720, mmsA (Avin_13890), iolA (Avin_50080).
* 3-Oxopropanoate => Acetyl-CoA. 3-Oxopropanoate + CoA + NADP+ <=> Acetyl-CoA + CO2 + NADPH + H+ (R00706, EC 1.2.1.18). Catalysed by malonate-semialdehyde dehydrogenase (acetylating) / methylmalonate-semialdehyde dehydrogenase: Avin_10720, mmsA, iolA.
* Oxaloacetate => Phosphoenolpyruvate. ATP + Oxaloacetate <=> ADP + Phosphoenolpyruvate + CO2 (R00341, EC 4.1.1.49). Catalysed by phosphoenolpyruvate carboxykinase (ATP): pckA (Avin_05450).
* D-Ribose 5-phosphate <=> 5-Phospho-alpha-D-ribose 1-diphosphate. ATP + D-Ribose 5-phosphate <=> AMP + 5-Phospho-alpha-D-ribose 1-diphosphate (R01049, EC 2.7.6.1). Catalysed by ribose-phosphate pyrophosphokinase: Avin_41520, Avin_46210.
* Pyruvate => Acetyl-CoA. Pyruvate + CoA + NAD+ <=> Acetyl-CoA + CO2 + NADH + H+ (R00209, EC 1.2.1.104). Catalysed by pyruvate dehydrogenase E1 component subunit alpha: pdhA (Avin_46170); pyruvate dehydrogenase E1 component subunit beta: pdhB (Avin_46160); pyruvate dehydrogenase E1 component: aceE (Avin_44900); dihydrolipoyl dehydrogenase: lpdA; pyruvate dehydrogenase E2 component (dihydrolipoyllysine-residue acetyltransferase): acoC (Avin_41750), lpd (Avin_44910).
* (S)-3-Hydroxybutanoyl-CoA <=> Acetoacetyl-CoA. (S)-3-Hydroxybutanoyl-CoA + NADP+ <=> Acetoacetyl-CoA + NADPH + H+ (R01976, EC 1.1.1.157). Catalysed by 3-hydroxybutyryl-CoA dehydrogenase: Avin_25220, Avin_33790.
* D-Glyceraldehyde 3-phosphate => 3-Phospho-D-glycerate. D-Glyceraldehyde 3-phosphate + NADP+ + H2O <=> 3-Phospho-D-glycerate + NADPH + H+ (R01058, EC 1.2.1.9). Catalysed by glyceraldehyde-3-phosphate dehydrogenase (NADP+): Avin_22040, Avin_27210, Avin_45780, Avin_49950.
* 2-Oxoglutarate => Succinyl-CoA. 2-Oxoglutarate + CoA + NAD+ <=> Succinyl-CoA + CO2 + NADH + H+ (R08549, EC 1.2.1.105). Catalysed by 2-oxoglutarate dehydrogenase E1 component: sucA; dihydrolipoyl dehydrogenase: lpdA; 2-oxoglutarate dehydrogenase E2 component (dihydrolipoamide succinyltransferase): sucB.
* alpha-D-Glucose 6-phosphate <=> beta-D-Fructose 6-phosphate (R02740, EC 5.3.1.9). Catalysed by glucose-6-phosphate isomerase: pgi-2, pgi-1, pgi-3.
* L-Serine => Ammonia + Pyruvate. L-Serine <=> Pyruvate + Ammonia (R00220, EC 4.3.1.17, 4.3.1.19). Catalysed by L-serine dehydratase: sdaA (Avin_26040); threonine dehydratase: ilvA (Avin_48270).
* Formate => CO2. Formate + NAD+ <=> H+ + CO2 + NADH (R00519, EC 1.17.1.9). Catalysed by formate dehydrogenase major subunit: fdhA (Avin_03810); formate dehydrogenase iron-sulfur subunit: fdhH (Avin_03820); formate dehydrogenase subunit gamma: fdhI (Avin_03830).
* D-Gluconic acid => 6-Phospho-D-gluconate. ATP + D-Gluconic acid <=> ADP + 6-Phospho-D-gluconate (R01737, EC 2.7.1.12). Catalysed by gluconokinase: gntK-1 (Avin_22480), gntK-2 (Avin_27310).
* Formaldehyde => Formate. S-Formylglutathione + H2O <=> Formate + Glutathione (R00527, EC 3.1.2.12). Catalysed by S-formylglutathione hydrolase: fghA (Avin_38740).
* Formaldehyde => Formate. S-(Hydroxymethyl)glutathione + NAD+ <=> S-Formylglutathione + NADH + H+ (R06983, EC 1.1.1.284). Catalysed by S-(hydroxymethyl)glutathione dehydrogenase / alcohol dehydrogenase: Avin_38750.

Modules complete in this genome
* Serine biosynthesis, glycerate-3P => serine (M00020)
* Cysteine biosynthesis, serine => cysteine (M00021)
* Citrate cycle, first carbon oxidation, oxaloacetate => 2-oxoglutarate (M00010)
* Citrate cycle, second carbon oxidation, 2-oxoglutarate => oxaloacetate (M00011)
* Glycolysis, core module involving three-carbon compounds (M00002)
* PRPP biosynthesis, ribose-5P => PRPP (M00005)
* Glycolysis (Embden-Meyerhof pathway), glucose => pyruvate (M00001)
* Pentose phosphate pathway, non-oxidative phase, fructose-6P => ribose-5P (M00007)
* Entner-Doudoroff pathway, glucose-6P => glyceraldehyde-3P + pyruvate (M00008)
* Citrate cycle (TCA cycle, Krebs cycle) (M00009)
* Glycine cleavage system (M00621)
* Phosphate acetyltransferase-acetate kinase pathway, acetyl-CoA => acetate (M00579)
* Pyruvate oxidation, pyruvate => acetyl-CoA (M00307)
* CAM (Crassulacean acid metabolism), light (M00169)
* Methylcitrate cycle (M00982)
